A KEGG organism pathway
Organism: Salmonella enterica subsp. enterica serovar Cubana (Prokaryotes > Bacteria > Enterobacteria > Salmonella)
Projected from a reference pathway through KEGG orthologs, so not all of it need apply to this organism.

[Reactions]
Phenylpyruvate <=> L-Phenylalanine. L-Phenylalanine + 2-Oxoglutarate <=> Phenylpyruvate + L-Glutamate (R00694, EC 2.6.1.1, 2.6.1.57, 2.6.1.9). Catalysed by aspartate aminotransferase: CFSAN002050_11335; histidinol-phosphate aminotransferase: CFSAN002050_17325; aromatic-amino-acid transaminase: CFSAN002050_04475.
D-Phenylalanine => Phenylpyruvate. D-Phenylalanine + H2O + Quinone <=> Phenylpyruvate + Ammonia + Hydroquinone (R01374, EC 1.4.5.1). Catalysed by D-amino-acid dehydrogenase: CFSAN002050_15490.
Phenylacetaldehyde <=> Phenylacetic acid. Phenylacetaldehyde + NAD+ + H2O <=> Phenylacetic acid + NADH + H+ (R02536, EC 1.2.1.39). Catalysed by phenylacetaldehyde dehydrogenase: CFSAN002050_22590.
L-Phenylalanine => N-Acetyl-L-phenylalanine. Acetyl-CoA + L-Phenylalanine <=> CoA + N-Acetyl-L-phenylalanine (R00693, EC 2.3.1.53). Catalysed by L-phenylalanine/L-methionine N-acetyltransferase: CFSAN002050_24680.
L-Phenylalanine => 2-Phenylacetamide. L-Phenylalanine + Oxygen <=> 2-Phenylacetamide + CO2 (R00698, EC 1.11.1.21). Catalysed by catalase-peroxidase: CFSAN002050_03375.

This pathway is Phenylalanine metabolism - Salmonella enterica subsp. enterica serovar Cubana.
KEGG pathway seec00360
Class: Metabolism > Amino acid metabolism
